Tyrosine metabolism in Clostridiaceae nov ERR2221146
Subsystem of AGORA2 Clostridiaceae nov ERR2221146, a genome-scale metabolic model of Clostridiaceae nov ERR2221146, version 2.01. It holds 4 reactions and 12 genes.

- 5-Carboxy-2-oxohept-3-enedioate + H+ → 2-Hydroxyhepta-2-4-dienedioate + CO2 in the cytosol. 5 carboxy 2 oxohept 3 enedioate decarboxylation (EC 4.1.1.68), encoded by ERR2221146.contigs.RAST.CDS.3224.
- NAD+ + Prephenate → 3-(4-hydroxyphenyl)pyruvate + CO2 + NADH in the cytosol. prephenate dehydrogenase (EC 1.3.1.12), encoded by ERR2221146.contigs.RAST.CDS.2927.
- 2-Oxoglutarate + L-tyrosine ⇌ 3-(4-hydroxyphenyl)pyruvate + L-glutamate in the cytosol. Tyrosine Transaminase (EC 2.6.1.1, 2.6.1.5, 2.6.1.57, 2.6.1.9), encoded by (ERR2221146.contigs.RAST.CDS.2338 or ERR2221146.contigs.RAST.CDS.3184 or ERR2221146.contigs.RAST.CDS.524 or ERR2221146.contigs.RAST.CDS.3223 or ERR2221146.contigs.RAST.CDS.2181 or ERR2221146.contigs.RAST.CDS.1079 or ERR2221146.contigs.RAST.CDS.1065) or ERR2221146.contigs.RAST.CDS.3223 or (unknown gene and (ERR2221146.contigs.RAST.CDS.1965 or ERR2221146.contigs.RAST.CDS.2258 or ERR2221146.contigs.RAST.CDS.3346)).
- NADP+ + Prephenate → 3-(4-hydroxyphenyl)pyruvate + CO2 + NADPH in the cytosol. PrephenateNADP+ oxidoreductase(decarboxylating) (EC 1.3.1.13), encoded by ERR2221146.contigs.RAST.CDS.2927.

Genes: ERR2221146.contigs.RAST.CDS.3224, ERR2221146.contigs.RAST.CDS.2927, ERR2221146.contigs.RAST.CDS.2338, ERR2221146.contigs.RAST.CDS.3184, ERR2221146.contigs.RAST.CDS.524, ERR2221146.contigs.RAST.CDS.3223, ERR2221146.contigs.RAST.CDS.2181, ERR2221146.contigs.RAST.CDS.1079, ERR2221146.contigs.RAST.CDS.1065, ERR2221146.contigs.RAST.CDS.1965, ERR2221146.contigs.RAST.CDS.2258, ERR2221146.contigs.RAST.CDS.3346